# O-Antigen nucleotide sugar biosynthesis - Pseudoalteromonas sp. SM9913
KEGG pathway psm00541
Organism: Pseudoalteromonas sp. SM9913 (Prokaryotes > Bacteria > other Gammaproteobacteria > Pseudoalteromonas)
Genes are placed on KEGG's reference pathway by orthology. The organism may not use every step.
Class: Metabolism > Glycan biosynthesis and metabolism

The O-antigen is a repetitive glycan polymer with a repeat unit of two to six sugar residues, and comprises the outermost and immunogenic domain of the lipopolysaccharide (map00540). Most of the sugar residues are derived from nucleotide sugars and the genes for their biosynthesis seem to be well conserved among Gram-negative bacterial species. They include UDP-sugars synthesized from Glc-1P via UDP-Glc or from GlcNAc-1P via UDP-GlcNAc, GDP-sugars synthesized from Fru-6P via GDP-Man, and dTDP-sugars and CDP-sugars synthesized from Glc-1P via dTDP-Glc and CDP-Glc, respectively. CMP-sugars are also synthesized from UDP-GlcNAc. The O-antigen nucleotide sugar biosynthesis genes often form gene clusters with glycosyltransferase genes and other processing genes such as for translocation and polymerization.

[UDP-ManNAcA biosynthesis, UDP-GlcNAc => UDP-ManNAcA (module M01014, complete in this genome)]
1) UDP-N-acetyl-alpha-D-glucosamine <=> UDP-N-acetyl-D-mannosamine (R00420, EC 5.1.3.14). Catalysed by UDP-N-acetylglucosamine 2-epimerase (non-hydrolysing): PSM_A1266.
2) UDP-N-acetyl-D-mannosamine => UDP-N-acetyl-D-mannosaminouronate. UDP-N-acetyl-D-mannosamine + 2 NAD+ + H2O <=> UDP-N-acetyl-D-mannosaminouronate + 2 NADH + 2 H+ (R03317, EC 1.1.1.336). Catalysed by UDP-N-acetyl-D-mannosaminuronic acid dehydrogenase: PSM_A1267.

[dTDP-L-Rha biosynthesis, Glc-1P => dTDP-L-Rha (module M00793, partly present)]
1) D-Glucose 1-phosphate => dTDP-glucose. dTTP + D-Glucose 1-phosphate <=> Diphosphate + dTDP-glucose (R02328, EC 2.7.7.24). Catalysed by glucose-1-phosphate thymidylyltransferase: PSM_A0442.
2) dTDP-glucose => dTDP-4-oxo-6-deoxy-D-glucose. dTDP-glucose <=> dTDP-4-oxo-6-deoxy-D-glucose + H2O (R06513, EC 4.2.1.46). Catalysed by dTDP-glucose 4,6-dehydratase: PSM_A0441.
3) dTDP-4-oxo-6-deoxy-D-glucose => dTDP-4-dehydro-beta-L-rhamnose. Reaction R06514. No gene is listed for this step.
4) dTDP-4-dehydro-beta-L-rhamnose => dTDP-L-rhamnose. Reaction R02777. No gene is listed for this step.

[Further reactions]
UDP-N-acetyl-alpha-D-glucosamine => UDP-2-acetamido-2,6-dideoxy-beta-L-arabino-hexos-4-ulose. UDP-N-acetyl-alpha-D-glucosamine <=> UDP-2-acetamido-2,6-dideoxy-beta-L-arabino-hexos-4-ulose + H2O (R09697, EC 4.2.1.115). Catalysed by UDP-N-acetylglucosamine 4,6-dehydratase: PSM_A2264.
UDP-2,4-bis(acetamido)-2,4,6-trideoxy-beta-L-altropyranose => 2,4-Bis(acetamido)-2,4,6-trideoxy-beta-L-altropyranose. UDP-2,4-bis(acetamido)-2,4,6-trideoxy-beta-L-altropyranose + H2O <=> 2,4-Bis(acetamido)-2,4,6-trideoxy-beta-L-altropyranose + UDP (R09834, EC 3.6.1.57). Catalysed by UDP-2,4-diacetamido-2,4,6-trideoxy-beta-L-altropyranose hydrolase: PSM_A2269.
D-Mannose 1-phosphate <=> GDP-mannose. GTP + D-Mannose 1-phosphate <=> Diphosphate + GDP-mannose (R00885, EC 2.7.7.13). Catalysed by mannose-1-phosphate guanylyltransferase / mannose-6-phosphate isomerase: PSM_A3019.
D-Glucose 1-phosphate <=> UDP-glucose. UTP + D-Glucose 1-phosphate <=> Diphosphate + UDP-glucose (R00289, EC 2.7.7.9). Catalysed by UTP--glucose-1-phosphate uridylyltransferase: PSM_A0461, PSM_A1265, galU (PSM_A2317).
N-Acetyl-alpha-D-glucosamine 1-phosphate => UDP-N-acetyl-alpha-D-glucosamine. UTP + N-Acetyl-alpha-D-glucosamine 1-phosphate <=> Diphosphate + UDP-N-acetyl-alpha-D-glucosamine (R00416, EC 2.7.7.23). Catalysed by bifunctional UDP-N-acetylglucosamine pyrophosphorylase / glucosamine-1-phosphate N-acetyltransferase: glmU (PSM_A3104).

[Other genes on the map]
galE (PSM_A0360): UDP-galactose 4-epimerase [K01784; EC 5.1.3.2]

[Compounds on the reference map, across all species]
UDP-glucose; UDP-N-acetyl-alpha-D-glucosamine; UDP-alpha-D-galactose; D-Fructose 6-phosphate; GDP-mannose; D-Glucose 1-phosphate; CMP-N-acetylneuraminate; UDP-glucuronate; UDP-N-acetyl-D-galactosamine; N-Acetylneuraminate; D-Mannose 6-phosphate; GDP-L-fucose; CDP-glucose; UDP-D-galacturonate; D-Mannose 1-phosphate; N-Acetyl-D-mannosamine; dTDP-4-dehydro-beta-L-rhamnose; dTDP-glucose; UDP-N-acetyl-D-mannosamine; CDP-4-dehydro-6-deoxy-D-glucose; GDP-4-dehydro-6-deoxy-D-mannose; CDP-abequose; UDP-L-iduronate; GDP-6-deoxy-D-talose; GDP-6-deoxy-D-mannose; dTDP-6-deoxy-beta-L-talose; dTDP-L-rhamnose; CDP-3,6-dideoxy-D-glucose; CDP-3,6-dideoxy-D-mannose; UDP-alpha-D-galactofuranose; dTDP-4-amino-4,6-dideoxy-D-glucose; CDP-4-dehydro-3,6-dideoxy-D-glucose; dTDP-4-amino-4,6-dideoxy-D-galactose; N-Acetyl-alpha-D-glucosamine 1-phosphate; UDP-N-acetyl-2-amino-2-deoxy-D-glucuronate; UDP-2-acetamido-4-dehydro-2,6-dideoxyglucose; UDP-2-acetamido-4-amino-2,4,6-trideoxy-alpha-D-glucose; dTDP-4-acetamido-4,6-dideoxy-D-glucose; UDP-N-acetyl-D-mannosaminouronate; dTDP-D-fucose; dTDP-4-oxo-6-deoxy-D-glucose; dTDP-3-oxo-6-deoxy-D-glucose; dTDP-3-amino-3,6-dideoxy-D-glucose; UDP-N-acetyl-D-galactosaminuronic acid; CDP-4-dehydro-3,6-dideoxy-D-glucose epimer; CDP-ascarylose; UDP-2,3-diacetamido-2,3-dideoxy-alpha-D-glucuronate; UDP-2,3-diacetamido-2,3-dideoxy-alpha-D-mannuronate; UDP-2-acetamido-2,6-dideoxy-beta-L-arabino-hexos-4-ulose; dTDP-3-amino-3,6-dideoxy-alpha-D-galactopyranose; dTDP-3-dehydro-6-deoxy-alpha-D-galactopyranose; UDP-4-amino-4,6-dideoxy-N-acetyl-beta-L-altrosamine; UDP-2,4-bis(acetamido)-2,4,6-trideoxy-beta-L-altropyranose; 2,4-Bis(acetamido)-2,4,6-trideoxy-beta-L-altropyranose; Pseudaminic acid; CMP-pseudaminic acid; dTDP-3-acetamido-3,6-dideoxy-alpha-D-galactopyranose; UDP-2-acetamido-3-amino-2,3-dideoxy-alpha-D-glucuronate; UDP-2-acetamido-2-deoxy-alpha-D-ribo-hex-3-uluronate; dTDP-4-acetamido-4,6-dideoxy-alpha-D-galactose; GDP-4-dehydro-3,6-dideoxy-alpha-D-mannose; GDP-beta-L-colitose; GDP-4-amino-4,6-dideoxy-alpha-D-mannose; GDP-4-acetamido-4,6-dideoxy-alpha-D-mannose; dTDP-alpha-D-fucofuranose; UDP-2-acetamido-2,6-dideoxy-beta-L-talose; UDP-2-acetamido-2,6-dideoxy-beta-L-lyxo-4-hexulose; UDP-N-acetyl-beta-L-fucosamine; UDP-2-acetamido-2-deoxy-alpha-D-galacturonamide; UDP-2,3-dideoxy-2-acetamido-3-acetamidino-alpha-D-mannuronic acid; UDP-2-acetamido-4-(D-alanylamino)-2,4,6-trideoxy-alpha-D-glucopyranose; UDP-2-acetamido-4-(D-alanylamino)-2,4,6-trideoxy-alpha-D-mannopyranose; 2-Acetamido-4-(D-alanylamino)-2,4,6-trideoxy-D-mannopyranose; 5-N-Acetyl-7-N-(D-alanyl)-legionaminic acid; CMP-5-N-acetyl-7-N-(D-alanyl)-legionaminic acid; UDP-2,4-diacetamido-2,4,6-trideoxy-beta-L-idose; UDP-2,4-diacetamido-2,4,6-trideoxy-beta-L-gulose; 2,4-Diacetamido-2,4,6-trideoxy-beta-L-gulose; 5,7-Diacetamido-3,5,7,9-tetradeoxy-L-glycero-D-galacto-non-2-ulosonic acid; CMP-5,7-diacetamido-3,5,7,9-tetradeoxy-L-glycero-D-galacto-non-2-ulosonic acid; dTDP-3-acetamido-3,6-dideoxy-alpha-D-glucose; UDP-2-acetamido-2,6-dideoxy-beta-L-mannose; UDP-2-acetamido-2,6-dideoxy-beta-L-glucose; UDP-2-acetamido-2,6-dideoxy-alpha-D-galactose; UDP-2-acetamido-2,6-dideoxy-alpha-D-glucose; UDP-2,6-dideoxy-2-acetamidino-beta-L-galactose; UDP-4-amino-4,6-dideoxy-N-acetyl-beta-L-idosamine; GDP-N-formyl-alpha-D-perosamine; UDP-2-acetamido-4-amino-2,4,6-trideoxy-D-galactose; UDP-2-acetamido-2-deoxy-L-altruronic acid

[Modules complete in this genome]
CMP-KDO biosynthesis, ribulose-5P => CMP-KDO (M00063)
UDP-ManNAcA biosynthesis, UDP-GlcNAc => UDP-ManNAcA (M01014)

[Related pathways]
Amino sugar and nucleotide sugar metabolism
